EMBL GEMs Aliivibrio salmonicida LFI1238: Cell Envelope Biosynthesis
Organism: Aliivibrio salmonicida LFI1238
94 reactions and 40 genes.
The model file names no subsystems; reactions are grouped by the subsystem or pathway that their identifiers have in BiGG, VMH, KEGG or MetaCyc, so a group may be only a fragment of its pathway.

1. 3-oxoacyl-[acyl-carrier-protein] reductase (n-C4:0), EC 1.1.1.100
   Acetoacetyl-ACP + H+ + NADPH <=> (3R)-3-Hydroxyacyl-[acyl-carrier protein] + NADP+  (cytosol)
   Genes: WP_012550144.1 or WP_012550755.1

2. 3-hydroxyacyl-[acyl-carrier-protein] dehydratase (n-C4:0), EC 4.2.1.58
   (3R)-3-Hydroxyacyl-[acyl-carrier protein] => But-2-enoyl-[acyl-carrier protein] + H2O  (cytosol)
   Genes: WP_012550206.1 or WP_012550630.1 or WP_026025362.1

3. Enoyl-[acyl-carrier-protein] reductase (NADH) (n-C4:0), EC 2.3.1.-
   But-2-enoyl-[acyl-carrier protein] + H+ + NADH => Butyryl-ACP (n-C4:0ACP) + NAD+  (cytosol)

4. 3-oxoacyl-[acyl-carrier-protein] synthase (n-C6:0), EC 2.3.1.86
   Butyryl-ACP (n-C4:0ACP) + H+ + Malonyl-[acyl-carrier protein] => 3-Oxohexanoyl-[acyl-carrier protein] + Acyl carrier protein + CO2  (cytosol)
   Genes: WP_012549826.1 or WP_012550756.1 or WP_044583296.1 or WP_085941858.1

5. 3-oxoacyl-[acyl-carrier-protein] reductase (n-C6:0), EC 2.3.1.86
   3-Oxohexanoyl-[acyl-carrier protein] + H+ + NADPH <=> (R)-3-Hydroxyhexanoyl-[acyl-carrier protein] + NADP+  (cytosol)
   Genes: WP_012550144.1 or WP_012550755.1

6. 3-hydroxyacyl-[acyl-carrier-protein] dehydratase (n-C6:0), EC 4.2.1.59
   (R)-3-Hydroxyhexanoyl-[acyl-carrier protein] => H2O + Trans-Hex-2-enoyl-[acyl-carrier protein]  (cytosol)
   Genes: WP_012550206.1 or WP_012550630.1 or WP_026025362.1

7. Enoyl-[acyl-carrier-protein] reductase (NADH) (n-C6:0), EC 2.3.1.-
   H+ + NADH + Trans-Hex-2-enoyl-[acyl-carrier protein] => Hexanoyl-ACP (n-C6:0ACP) + NAD+  (cytosol)

8. 3-oxoacyl-[acyl-carrier-protein] synthase (n-C8:0), EC 2.3.1.86
   H+ + Hexanoyl-ACP (n-C6:0ACP) + Malonyl-[acyl-carrier protein] => 3-Oxooctanoyl-[acyl-carrier protein] + Acyl carrier protein + CO2  (cytosol)
   Genes: WP_012549826.1 or WP_012550756.1 or WP_044583296.1 or WP_085941858.1

9. 3-oxoacyl-[acyl-carrier-protein] reductase (n-C8:0), EC 2.3.1.86
   3-Oxooctanoyl-[acyl-carrier protein] + H+ + NADPH <=> (R)-3-Hydroxyoctanoyl-[acyl-carrier protein] + NADP+  (cytosol)
   Genes: WP_012550144.1 or WP_012550755.1

10. 3-hydroxyacyl-[acyl-carrier-protein] dehydratase (n-C8:0), EC 4.2.1.59
   (R)-3-Hydroxyoctanoyl-[acyl-carrier protein] => H2O + Trans-Oct-2-enoyl-[acyl-carrier protein]  (cytosol)
   Genes: WP_012550206.1 or WP_012550630.1 or WP_026025362.1

11. Enoyl-[acyl-carrier-protein] reductase (NADH) (n-C8:0), EC 2.3.1.-
   H+ + NADH + Trans-Oct-2-enoyl-[acyl-carrier protein] => NAD+ + Octanoyl-ACP (n-C8:0ACP)  (cytosol)

12. 3-oxoacyl-[acyl-carrier-protein] synthase (n-C10:0), EC 2.3.1.86
   H+ + Malonyl-[acyl-carrier protein] + Octanoyl-ACP (n-C8:0ACP) => 3-Oxodecanoyl-[acyl-carrier protein] + Acyl carrier protein + CO2  (cytosol)
   Genes: WP_012549826.1 or WP_012550756.1 or WP_044583296.1 or WP_085941858.1

13. 3-oxoacyl-[acyl-carrier-protein] reductase (n-C10:0), EC 2.3.1.86
   3-Oxodecanoyl-[acyl-carrier protein] + H+ + NADPH <=> (R)-3-Hydroxydecanoyl-[acyl-carrier protein] + NADP+  (cytosol)
   Genes: WP_012550144.1 or WP_012550755.1

14. 3-hydroxyacyl-[acyl-carrier-protein] dehydratase (n-C10:0), EC 4.2.1.59
   (R)-3-Hydroxydecanoyl-[acyl-carrier protein] => H2O + Trans-Dec-2-enoyl-[acyl-carrier protein]  (cytosol)
   Genes: WP_012550206.1 or WP_012550630.1 or WP_026025362.1

15. Trans-2-decenoyl-ACP isomerase
   Trans-Dec-2-enoyl-[acyl-carrier protein] <=> Cis-dec-3-enoyl-[acyl-carrier protein] (n-C10:1)  (cytosol)
   Genes: WP_012550206.1

16. 3-oxoacyl-[acyl-carrier-protein] synthase (n-C12:1), EC 2.3.1.41
   Cis-dec-3-enoyl-[acyl-carrier protein] (n-C10:1) + H+ + Malonyl-[acyl-carrier protein] => 3-oxo-cis-dodec-5-enoyl-[acyl-carrier protein] + Acyl carrier protein + CO2  (cytosol)
   Genes: WP_012549826.1 or WP_044583296.1 or WP_085941858.1

17. 3-oxoacyl-[acyl-carrier-protein] reductase (n-C12:1), EC 1.1.1.100
   3-oxo-cis-dodec-5-enoyl-[acyl-carrier protein] + H+ + NADPH => (R)-3-hydroxy-cis-dodec-5-enoyl-[acyl-carrier protein] + NADP+  (cytosol)
   Genes: WP_012550144.1 or WP_012550755.1

18. 3-hydroxyacyl-[acyl-carrier-protein] dehydratase (n-C12:1), EC 4.2.1.61
   (R)-3-hydroxy-cis-dodec-5-enoyl-[acyl-carrier protein] => H2O + Trans-3-cis-5-dodecenoyl-[acyl-carrier protein]  (cytosol)
   Genes: WP_012550206.1 or WP_012550630.1 or WP_026025362.1

19. Enoyl-[acyl-carrier-protein] reductase (NADH) (n-C12:1), EC 1.3.1.9
   H+ + NADH + Trans-3-cis-5-dodecenoyl-[acyl-carrier protein] => Cis-dodec-5-enoyl-[acyl-carrier protein] (n-C12:1) + NAD+  (cytosol)

20. 3-oxoacyl-[acyl-carrier-protein] synthase (n-C14:1), EC 2.3.1.41
   Cis-dodec-5-enoyl-[acyl-carrier protein] (n-C12:1) + H+ + Malonyl-[acyl-carrier protein] => 3-oxo-cis-myristol-7-eoyl-[acyl-carrier protein] + Acyl carrier protein + CO2  (cytosol)
   Genes: WP_012549826.1 or WP_044583296.1 or WP_085941858.1

21. 3-oxoacyl-[acyl-carrier-protein] reductase (n-C14:1), EC 1.1.1.100
   3-oxo-cis-myristol-7-eoyl-[acyl-carrier protein] + H+ + NADPH => (R)-3-hydroxy-cis-myristol-7-eoyl-[acyl-carrier protein] + NADP+  (cytosol)
   Genes: WP_012550144.1 or WP_012550755.1

22. 3-hydroxyacyl-[acyl-carrier-protein] dehydratase (n-C14:1), EC 4.2.1.61
   (R)-3-hydroxy-cis-myristol-7-eoyl-[acyl-carrier protein] => H2O + Trans-3-cis-7-myristoleoyl-[acyl-carrier protein]  (cytosol)
   Genes: WP_012550206.1 or WP_012550630.1 or WP_026025362.1

23. Enoyl-[acyl-carrier-protein] reductase (NADH) (n-C14:1), EC 1.3.1.9
   H+ + NADH + Trans-3-cis-7-myristoleoyl-[acyl-carrier protein] => NAD+ + Cis-tetradec-7-enoyl-[acyl-carrier protein] (n-C14:1)  (cytosol)

24. 3-oxoacyl-[acyl-carrier-protein] synthase (n-C16:1), EC 2.3.1.41
   H+ + Malonyl-[acyl-carrier protein] + Cis-tetradec-7-enoyl-[acyl-carrier protein] (n-C14:1) => 3-oxo-cis-palm-9-eoyl-[acyl-carrier protein] + Acyl carrier protein + CO2  (cytosol)
   Genes: WP_012549826.1 or WP_044583296.1 or WP_085941858.1

25. 3-oxoacyl-[acyl-carrier-protein] reductase (n-C16:1), EC 1.1.1.100
   3-oxo-cis-palm-9-eoyl-[acyl-carrier protein] + H+ + NADPH => (R)-3-hydroxy-cis-palm-9-eoyl-[acyl-carrier protein] + NADP+  (cytosol)
   Genes: WP_012550144.1 or WP_012550755.1

26. 3-hydroxyacyl-[acyl-carrier-protein] dehydratase (n-C16:1), EC 4.2.1.61
   (R)-3-hydroxy-cis-palm-9-eoyl-[acyl-carrier protein] => H2O + Trans-3-cis-9-palmitoleoyl-[acyl-carrier protein]  (cytosol)
   Genes: WP_012550206.1 or WP_012550630.1 or WP_026025362.1

27. Enoyl-[acyl-carrier-protein] reductase (NADH) (n-C16:1), EC 1.3.1.9
   H+ + NADH + Trans-3-cis-9-palmitoleoyl-[acyl-carrier protein] => Cis-hexadec-9-enoyl-[acyl-carrier protein] (n-C16:1) + NAD+  (cytosol)

28. 3-oxoacyl-[acyl-carrier-protein] synthase (n-C18:1), EC 2.3.1.179
   H+ + Cis-hexadec-9-enoyl-[acyl-carrier protein] (n-C16:1) + Malonyl-[acyl-carrier protein] => 3-oxo-cis-vacc-11-enoyl-[acyl-carrier protein] + Acyl carrier protein + CO2  (cytosol)
   Genes: WP_012549826.1 or WP_012550756.1 or WP_044583296.1 or WP_085941858.1

29. 3-oxoacyl-[acyl-carrier-protein] reductase (n-C18:1), EC 1.1.1.100
   3-oxo-cis-vacc-11-enoyl-[acyl-carrier protein] + H+ + NADPH => (R)-3-hydroxy-cis-vacc-11-enoyl-[acyl-carrier protein] + NADP+  (cytosol)
   Genes: WP_012550144.1 or WP_012550755.1

30. 3-hydroxyacyl-[acyl-carrier-protein] dehydratase (n-C18:1), EC 4.2.1.61
   (R)-3-hydroxy-cis-vacc-11-enoyl-[acyl-carrier protein] => H2O + Trans-3-cis-11-vacceoyl-[acyl-carrier protein]  (cytosol)
   Genes: WP_012550206.1 or WP_012550630.1 or WP_026025362.1

31. Enoyl-[acyl-carrier-protein] reductase (NADH) (n-C18:1), EC 1.3.1.9
   H+ + NADH + Trans-3-cis-11-vacceoyl-[acyl-carrier protein] => NAD+ + Cis-octadec-11-enoyl-[acyl-carrier protein] (n-C18:1)  (cytosol)

32. Acyl-[acyl-carrier-protein] synthetase  (n-C14:1), EC 6.2.1.20
   Acyl carrier protein + ATP + Tetradecenoate (n-C14:1) => AMP + Diphosphate + Cis-tetradec-7-enoyl-[acyl-carrier protein] (n-C14:1)  (cytosol)

33. Acyl-[acyl-carrier-protein] synthetase  (n-C16:0), EC 6.2.1.20
   Acyl carrier protein + ATP + Hexadecanoate (n-C16:0) => AMP + Palmitoyl-ACP (n-C16:0ACP) + Diphosphate  (cytosol)

34. 3-oxoacyl-[acyl-carrier-protein] synthase (n-C18:0), EC 2.3.1.41
   H+ + Malonyl-[acyl-carrier protein] + Palmitoyl-ACP (n-C16:0ACP) => 3-Oxooctadecanoyl-[acyl-carrier protein] + Acyl carrier protein + CO2  (cytosol)
   Genes: WP_012549826.1 or WP_012550756.1 or WP_044583296.1 or WP_085941858.1

35. 3-oxoacyl-[acyl-carrier-protein] reductase (n-C18:0), EC 1.1.1.100
   3-Oxooctadecanoyl-[acyl-carrier protein] + H+ + NADPH <=> (R)-3-Hydroxyoctadecanoyl-[acyl-carrier protein] + NADP+  (cytosol)
   Genes: WP_012550144.1 or WP_012550755.1

36. 3-hydroxyacyl-[acyl-carrier-protein] dehydratase (n-C18:0), EC 4.2.1.61
   (R)-3-Hydroxyoctadecanoyl-[acyl-carrier protein] => H2O + Trans-octadec-2-enoyl-[acyl-carrier protein]  (cytosol)
   Genes: WP_012550206.1 or WP_012550630.1 or WP_026025362.1

37. Enoyl-[acyl-carrier-protein] reductase (NADH) (n-C18:0), EC 1.3.1.9
   H+ + NADH + Trans-octadec-2-enoyl-[acyl-carrier protein] => NAD+ + Octadecanoyl-ACP (n-C18:0ACP)  (cytosol)

38. Acyl-[acyl-carrier-protein] synthetase  (n-C18:1)
   Acyl carrier protein + ATP + Octadecenoate (n-C18:1) => AMP + Cis-octadec-11-enoyl-[acyl-carrier protein] (n-C18:1) + Diphosphate  (cytosol)

39. Acyl-[acyl-carrier-protein] synthetase  (n-C12:0), EC 6.2.1.
   Acyl carrier protein + ATP + Dodecanoate (n-C12:0) => AMP + Dodecanoyl-ACP (n-C12:0ACP) + Diphosphate  (cytosol)

40. 3-oxoacyl-[acyl-carrier-protein] synthase (n-C14:0), EC 2.3.1.86
   Dodecanoyl-ACP (n-C12:0ACP) + H+ + Malonyl-[acyl-carrier protein] => 3-Oxotetradecanoyl-[acyl-carrier protein] + Acyl carrier protein + CO2  (cytosol)
   Genes: WP_012549826.1 or WP_012550756.1 or WP_044583296.1 or WP_085941858.1

41. 3-oxoacyl-[acyl-carrier-protein] reductase (n-C14:0), EC 2.3.1.86
   3-Oxotetradecanoyl-[acyl-carrier protein] + H+ + NADPH <=> (R)-3-Hydroxytetradecanoyl-[acyl-carrier protein] + NADP+  (cytosol)
   Genes: WP_012550144.1 or WP_012550755.1

42. 3-hydroxyacyl-[acyl-carrier-protein] dehydratase (n-C14:0), EC 4.2.1.59
   (R)-3-Hydroxytetradecanoyl-[acyl-carrier protein] => H2O + Trans-Tetradec-2-enoyl-[acyl-carrier protein]  (cytosol)
   Genes: WP_012550206.1 or WP_012550630.1 or WP_026025362.1

43. Enoyl-[acyl-carrier-protein] reductase (NADH) (n-C14:0), EC 2.3.1.-
   H+ + NADH + Trans-Tetradec-2-enoyl-[acyl-carrier protein] => Myristoyl-ACP (n-C14:0ACP) + NAD+  (cytosol)

44. 3-oxoacyl-[acyl-carrier-protein] synthase (n-C16:0), EC 2.3.1.86
   H+ + Malonyl-[acyl-carrier protein] + Myristoyl-ACP (n-C14:0ACP) => 3-Oxohexadecanoyl-[acyl-carrier protein] + Acyl carrier protein + CO2  (cytosol)
   Genes: WP_012549826.1 or WP_012550756.1 or WP_044583296.1 or WP_085941858.1

45. 3-oxoacyl-[acyl-carrier-protein] reductase (n-C16:0), EC 2.3.1.86
   3-Oxohexadecanoyl-[acyl-carrier protein] + H+ + NADPH <=> R-3-hydroxypalmitoyl-[acyl-carrier protein] + NADP+  (cytosol)
   Genes: WP_012550144.1 or WP_012550755.1

46. 3-hydroxyacyl-[acyl-carrier-protein] dehydratase (n-C16:0), EC 4.2.1.59
   R-3-hydroxypalmitoyl-[acyl-carrier protein] => H2O + Trans-Hexadec-2-enoyl-[acyl-carrier protein]  (cytosol)
   Genes: WP_012550206.1 or WP_012550630.1 or WP_026025362.1

47. Enoyl-[acyl-carrier-protein] reductase (NADH) (n-C16:0), EC 1.3.1.9
   H+ + NADH + Trans-Hexadec-2-enoyl-[acyl-carrier protein] => NAD+ + Palmitoyl-ACP (n-C16:0ACP)  (cytosol)

48. Acyl-[acyl-carrier-protein] synthetase  (n-C10:0), EC 6.2.1.20
   Acyl carrier protein + ATP + Decanoate (n-C10:0) => AMP + Decanoyl-ACP (n-C10:0ACP) + Diphosphate  (cytosol)

49. 3-oxoacyl-[acyl-carrier-protein] synthase (n-C12:0), EC 2.3.1.86
   Decanoyl-ACP (n-C10:0ACP) + H+ + Malonyl-[acyl-carrier protein] => 3-Oxododecanoyl-[acyl-carrier protein] + Acyl carrier protein + CO2  (cytosol)
   Genes: WP_012549826.1 or WP_012550756.1 or WP_044583296.1 or WP_085941858.1

50. 3-oxoacyl-[acyl-carrier-protein] reductase (n-C12:0), EC 2.3.1.86
   3-Oxododecanoyl-[acyl-carrier protein] + H+ + NADPH <=> (R)-3-Hydroxydodecanoyl-[acyl-carrier protein] + NADP+  (cytosol)
   Genes: WP_012550144.1 or WP_012550755.1

51. 3-hydroxyacyl-[acyl-carrier-protein] dehydratase (n-C12:0), EC 4.2.1.59
   (R)-3-Hydroxydodecanoyl-[acyl-carrier protein] => H2O + Trans-Dodec-2-enoyl-[acyl-carrier protein]  (cytosol)
   Genes: WP_012550206.1 or WP_012550630.1 or WP_026025362.1

52. Enoyl-[acyl-carrier-protein] reductase (NADH) (n-C12:0), EC 2.3.1.-
   H+ + NADH + Trans-Dodec-2-enoyl-[acyl-carrier protein] => Dodecanoyl-ACP (n-C12:0ACP) + NAD+  (cytosol)

53. D-alanine-D-alanine ligase (reversible), EC 6.3.2.4
   2 D-Alanine + ATP <=> ADP + D-Alanyl-D-alanine + H+ + Phosphate  (cytosol)
   Genes: WP_044583653.1

54. UDP-N-acetylmuramoyl-L-alanyl-D-glutamyl-meso-2,6-diaminopimeloyl-D-alanyl-D-alanine synthetase, EC 6.3.2.10
   D-Alanyl-D-alanine + ATP + UDP-N-acetylmuramoyl-L-alanyl-D-gamma-glutamyl-meso-2,6-diaminopimelate => ADP + H+ + Phosphate + UDP-N-acetylmuramoyl-L-alanyl-D-glutamyl-meso-2,6-diaminopimeloyl-D-alanyl-D-alanine  (cytosol)
   Genes: WP_012551103.1

55. Phospho-N-acetylmuramoyl-pentapeptide-transferase (meso-2,6-diaminopimelate), EC 2.7.8.13
   Undecaprenyl phosphate + UDP-N-acetylmuramoyl-L-alanyl-D-glutamyl-meso-2,6-diaminopimeloyl-D-alanyl-D-alanine => Undecaprenyl-diphospho-N-acetylmuramoyl-L-alanyl-D-glutamyl-meso-2,6-diaminopimeloyl-D-alanyl-D-alanine + UMP  (cytosol)
   Genes: WP_012551102.1

56. UDP-N-acetylglucosamine-N-acetylmuramyl-(pentapeptide)pyrophosphoryl-undecaprenol N-acetylglucosamine transferase, EC 2.4.1.227
   UDP-N-acetyl-D-glucosamine + Undecaprenyl-diphospho-N-acetylmuramoyl-L-alanyl-D-glutamyl-meso-2,6-diaminopimeloyl-D-alanyl-D-alanine => H+ + Undecaprenyl-diphospho-N-acetylmuramoyl-(N-acetylglucosamine)-L-ala-D-glu-meso-2,6-diaminopimeloyl-D-ala-D-ala + UDP  (cytosol)
   Genes: WP_012551099.1

57. Ethanolamine ammonia-lyase, EC 4.3.1.7
   Ethanolamine => Acetaldehyde + Ammonium  (cytosol)

58. Fatty-acid-CoA thioesterase (decanoate), EC 3.1.2.2
   Decanoyl-CoA (n-C10:0CoA) + H2O => CoA + Decanoate (n-C10:0) + H+  (cytosol)
   Genes: WP_012550528.1

59. Fatty-acid-CoA thioesterase (dodecanoate), EC 3.1.2.2
   Dodecanoyl-CoA (n-C12:0CoA) + H2O => CoA + Dodecanoate (n-C12:0) + H+  (cytosol)
   Genes: WP_012550528.1

60. Fatty-acid-CoA thioesterase (hexadecanoate), EC 3.1.2.22
   H2O + Palmitoyl-CoA (n-C16:0CoA) => CoA + H+ + Hexadecanoate (n-C16:0)  (cytosol)
   Genes: WP_012550040.1 or WP_012550528.1

61. Fatty-acid-CoA thioesterase (octadecanoate), EC 3.1.2.2
   H2O + Stearoyl-CoA (n-C18:0CoA) => CoA + H+ + Octadecanoate (n-C18:0)  (cytosol)
   Genes: WP_012550528.1

62. Fatty-acid-CoA thioesterase (octadecenoate)
   H2O + Octadecenoyl-CoA (n-C18:1CoA) => CoA + H+ + Octadecenoate (n-C18:1)  (cytosol)
   Genes: WP_012550528.1

63. Fatty-acid-CoA thioesterase (hexanoate)
   H2O + Hexanoyl-CoA (n-C6:0CoA) => CoA + H+ + Hexanoate (n-C6:0)  (cytosol)
   Genes: WP_012550528.1

64. Fatty-acid-CoA thioesterase (octanoate)
   H2O + Octanoyl-CoA (n-C8:0CoA) => CoA + H+ + Octanoate (n-C8:0)  (cytosol)
   Genes: WP_012550528.1

65. Fatty-acid-CoA ligase (tetradecanoate transport via vectoral Co-A coupling)
   ATP [cytosol] + CoA [cytosol] + H+ [periplasm] + Tetradecanoate (n-C14:0) [periplasm] => AMP [cytosol] + H+ [cytosol] + Diphosphate [cytosol] + Tetradecanoyl-CoA (n-C14:0CoA) [cytosol]

66. Fatty-acid-CoA thioesterase (tetradecanoate), EC 3.1.2.2
   H2O + Tetradecanoyl-CoA (n-C14:0CoA) => CoA + H+ + Tetradecanoate (n-C14:0)  (cytosol)
   Genes: WP_012550040.1 or WP_012550528.1

67. Fatty-acid-CoA ligase (tetradecenoate transport via vectoral Co-A coupling)
   ATP [cytosol] + CoA [cytosol] + H+ [periplasm] + Tetradecenoate (n-C14:1) [periplasm] => AMP [cytosol] + H+ [cytosol] + Diphosphate [cytosol] + Tetradecenoyl-CoA (n-C14:1CoA) [cytosol]

68. Fatty-acid-CoA thioesterase (tetradecenoate)
   H2O + Tetradecenoyl-CoA (n-C14:1CoA) => CoA + H+ + Tetradecenoate (n-C14:1)  (cytosol)
   Genes: WP_012550528.1

69. Fatty-acid-CoA ligase (hexadecenoate transport via vectoral Co-A coupling)
   ATP [cytosol] + CoA [cytosol] + H+ [periplasm] + Hexadecenoate (n-C16:1) [periplasm] => AMP [cytosol] + H+ [cytosol] + Hexadecenoyl-CoA (n-C16:1CoA) [cytosol] + Diphosphate [cytosol]

70. Fatty-acid-CoA thioesterase (hexadecenoate)
   H2O + Hexadecenoyl-CoA (n-C16:1CoA) => CoA + H+ + Hexadecenoate (n-C16:1)  (cytosol)
   Genes: WP_012550040.1 or WP_012550528.1

71. Glucosamine-1-phosphate N-acetyltransferase, EC 2.3.1.157
   Acetyl-CoA + D-Glucosamine 1-phosphate => N-Acetyl-D-glucosamine 1-phosphate + CoA + H+  (cytosol)
   Genes: WP_012549049.1 or WP_012551440.1

72. UDP-N-acetylglucosamine diphosphorylase, EC 2.7.7.23
   N-Acetyl-D-glucosamine 1-phosphate + H+ + UTP => Diphosphate + UDP-N-acetyl-D-glucosamine  (cytosol)
   Genes: WP_012549049.1 or WP_012551440.1

73. UDP-N-acetylglucosamine 1-carboxyvinyltransferase, EC 2.5.1.7
   Phosphoenolpyruvate + UDP-N-acetyl-D-glucosamine => Phosphate + UDP-N-acetyl-3-O-(1-carboxyvinyl)-D-glucosamine  (cytosol)
   Genes: WP_012549323.1

74. UDP-N-acetylenolpyruvoylglucosamine reductase, EC 1.3.1.98
   H+ + NADPH + UDP-N-acetyl-3-O-(1-carboxyvinyl)-D-glucosamine => NADP+ + UDP-N-acetylmuramate  (cytosol)
   Genes: WP_012551297.1

75. UDP-N-acetylmuramoyl-L-alanine synthetase, EC 6.3.2.8
   L-Alanine + ATP + UDP-N-acetylmuramate => ADP + H+ + Phosphate + UDP-N-acetylmuramoyl-L-alanine  (cytosol)
   Genes: WP_012551098.1

76. UDP-N-acetylmuramoyl-L-alanyl-D-glutamate synthetase, EC 6.3.2.9
   ATP + D-Glutamate + UDP-N-acetylmuramoyl-L-alanine => ADP + H+ + Phosphate + UDP-N-acetylmuramoyl-L-alanyl-D-glutamate  (cytosol)
   Genes: WP_012551101.1

77. UDP-N-acetylmuramoyl-L-alanyl-D-glutamyl-meso-2,6-diaminopimelate synthetase, EC 6.3.2.13
   Meso-2,6-Diaminoheptanedioate + ATP + UDP-N-acetylmuramoyl-L-alanyl-D-glutamate => ADP + H+ + Phosphate + UDP-N-acetylmuramoyl-L-alanyl-D-gamma-glutamyl-meso-2,6-diaminopimelate  (cytosol)
   Genes: WP_012551104.1

78. Glucose-1-phosphate thymidylyltransferase, EC 2.7.7.24
   DTTP + D-Glucose 1-phosphate + H+ => DTDPglucose + Diphosphate  (cytosol)
   Genes: WP_012549059.1 or WP_012551415.1

79. DTDPglucose 4,6-dehydratase, EC 4.2.1.46
   DTDPglucose => DTDP-4-dehydro-6-deoxy-D-glucose + H2O  (cytosol)
   Genes: WP_012549060.1 or WP_012551414.1 or WP_012551427.1 or WP_012551634.1

80. DTDP-4-dehydrorhamnose 3,5-epimerase, EC 5.1.3.13
   DTDP-4-dehydro-6-deoxy-D-glucose => DTDP-4-dehydro-6-deoxy-L-mannose  (cytosol)
   Genes: WP_012549058.1 or WP_012551417.1

81. DTDP-4-dehydrorhamnose reductase, EC 1.1.1.133
   DTDP-4-dehydro-6-deoxy-L-mannose + H+ + NADPH => DTDP-L-rhamnose + NADP+  (cytosol)
   Genes: WP_012551416.1

82. UTP-glucose-1-phosphate uridylyltransferase (irreversible), EC 2.7.7.9
   D-Glucose 1-phosphate + H+ + UTP => Diphosphate + UDPglucose  (cytosol)
   Genes: WP_012549267.1

83. Glutamine-fructose-6-phosphate transaminase, EC 2.6.1.16
   D-Fructose 6-phosphate + L-Glutamine => D-Glucosamine 6-phosphate + L-Glutamate  (cytosol)
   Genes: WP_012551254.1

84. Phosphoglucosamine mutase, EC 5.4.2.10
   D-Glucosamine 1-phosphate <=> D-Glucosamine 6-phosphate  (cytosol)
   Genes: WP_012549402.1

85. Glutamate racemase, EC 5.1.1.3
   D-Glutamate <=> L-Glutamate  (cytosol)
   Genes: WP_012551302.1

86. Myo-inositol 1-phosphatase, EC 3.1.3.25
   H2O + 1D-myo-Inositol 1-phosphate => Myo-Inositol + Phosphate  (cytosol)
   Genes: WP_023603716.1

87. Phospholipase A (phosphatidylglycerol)
   H2O + 0.02 Phosphatidylglycerol (Ecoli) => H+ + 0.36 Hexadecanoate (n-C16:0) + 0.07 Hexadecenoate (n-C16:1) + 0.5 Octadecenoate (n-C18:1) + 0.02 Tetradecanoate (n-C14:0) + 0.05 Tetradecenoate (n-C14:1) + 0.02 Acyl-glycerophosphoglycerol (E.coli)  (cytosol)
   Genes: WP_012550552.1

88. Lysophospholipase L (acyl-glycerophosphoglycerol)
   H2O + 0.02 Acyl-glycerophosphoglycerol (E.coli) => Glycerophosphoglycerol + H+ + 0.36 Hexadecanoate (n-C16:0) + 0.07 Hexadecenoate (n-C16:1) + 0.5 Octadecenoate (n-C18:1) + 0.02 Tetradecanoate (n-C14:0) + 0.05 Tetradecenoate (n-C14:1)  (cytosol)
   Genes: WP_012551348.1

89. Phosphlipase A (phosphatidylethanolamine)
   H2O + 0.02 Phosphatidylethanolamine (ecoli) => H+ + 0.36 Hexadecanoate (n-C16:0) + 0.07 Hexadecenoate (n-C16:1) + 0.5 Octadecenoate (n-C18:1) + 0.02 Tetradecanoate (n-C14:0) + 0.05 Tetradecenoate (n-C14:1) + 0.02 Acyl-glycerophosphoethanolamine (E.coli)  (cytosol)
   Genes: WP_012550552.1

90. Lysophospholipase L (acyl-glycerophosphoethanolamine)
   H2O + 0.02 Acyl-glycerophosphoethanolamine (E.coli) => Sn-Glycero-3-phosphoethanolamine + H+ + 0.36 Hexadecanoate (n-C16:0) + 0.07 Hexadecenoate (n-C16:1) + 0.5 Octadecenoate (n-C18:1) + 0.02 Tetradecanoate (n-C14:0) + 0.05 Tetradecenoate (n-C14:1)  (cytosol)
   Genes: WP_012551348.1

91. Undecaprenyl-diphosphatase
   H2O + Undecaprenyl diphosphate => H+ + Phosphate + Undecaprenyl phosphate  (cytosol)
   Genes: WP_012550564.1 or WP_012551142.1

92. Undecaprenyl-diphosphatase (periplasm)
   H2O + Undecaprenyl diphosphate => H+ + Phosphate + Undecaprenyl phosphate  (extracellular space)
   Genes: WP_012551142.1

93. GDP-mannose phyrophosphatase, EC 3.6.1.21
   GDP-D-mannose + H2O => GMP + 2 H+ + D-Mannose 1-phosphate  (cytosol)

94. Mannose-1-phosphate guanylyltransferase (GDP), EC 2.7.7.22
   GDP + H+ + D-Mannose 1-phosphate => GDP-D-mannose + Phosphate  (cytosol)
   Genes: WP_012549049.1

Genes: WP_012550206.1, WP_012550630.1, WP_026025362.1, WP_012550144.1, WP_012550755.1, WP_012549826.1, WP_012550756.1, WP_044583296.1, WP_085941858.1, WP_044583653.1, WP_012550528.1, WP_012550040.1, WP_012549049.1, WP_012551440.1, WP_012549059.1, WP_012551415.1, WP_012549267.1, WP_012551254.1, WP_012551302.1, WP_012551348.1, WP_023603716.1, WP_012551102.1, WP_012549402.1, WP_012550552.1, WP_012549058.1, WP_012551417.1, WP_012551416.1, WP_012549060.1, WP_012551414.1, WP_012551427.1, WP_012551634.1, WP_012551104.1, WP_012549323.1, WP_012551099.1, WP_012551101.1, WP_012551098.1, WP_012551297.1, WP_012550564.1, WP_012551142.1, WP_012551103.1